model_merged_ori (HerbertYao/algal-pcFBA): Valine, leucine and isoleucine biosynthesis
Organism: Chlamydomonas reinhardtii
17 reactions and 15 genes.

- (R)-2,3-Dihydroxy-3-methylpentanoate [cytosol] + 4.2735 enzyme_DHAD -> (S)-3-Methyl-2-oxopentanoate [cytosol] + H2O [cytosol] + 4.2735 enzyme_DHAD_rev. dihydroxy-acid dehydratase, encoded by Cre03.g206600.
- (S)-3-Methyl-2-oxopentanoate [cytosol] + L-Glutamate [cytosol] + 4.2735 enzyme_BCTA <-> 2-Oxoglutarate [cytosol] + L-Isoleucine [cytosol] + 4.2735 enzyme_BCTA_rev. branched-chain-amino-acid transaminase, encoded by Cre10.g458050.
- 2-Oxoglutarate [cytosol] + L-Leucine [cytosol] + 4.2735 enzyme_BCTA_glu <-> 4-Methyl-2-oxopentanoate [cytosol] + L-Glutamate [cytosol] + 4.2735 enzyme_BCTA_glu_rev. branched-chain-amino-acid transaminase, glutamate forming, encoded by Cre10.g458050.
- 2-Oxoglutarate [cytosol] + L-Valine [cytosol] + 4.2735 enzyme_BCTA_val -> 3-Methyl-2-oxobutanoate [cytosol] + L-Glutamate [cytosol] + 4.2735 enzyme_BCTA_val_rev. branched-chain-amino-acid transaminase, valine forming, encoded by Cre10.g458050.
- 3-Methyl-2-oxobutanoate [cytosol] + Acetyl-CoA [cytosol] + H2O [cytosol] + 4.2735 enzyme_IPMS -> 3-Carboxy-3-hydroxy-4-methylpentanoate [cytosol] + CoA [cytosol] + H+ [cytosol] + 4.2735 enzyme_IPMS_rev. 2-isopropylmalate synthase, encoded by Cre06.g258733.
- 3-Carboxy-3-hydroxy-4-methylpentanoate [cytosol] + 4.2735 enzyme_IMDHT <-> 2-Isopropylmaleate [cytosol] + H2O [cytosol] + 4.2735 enzyme_IMDHT_rev. 3-isopropylmalate dehydratase, encoded by Cre01.g004500 and Cre06.g252650.
- 2-Isopropylmaleate [cytosol] + H2O [cytosol] + 4.2735 enzyme_IMDHT_3c2hmp <-> 3-Carboxy-2-hydroxy-4-methylpentanoate [cytosol] + 4.2735 enzyme_IMDHT_3c2hmp_rev. 3-isopropylmalate dehydratase, 3-Carboxy-2-hydroxy-4-methylpentanoate forming, encoded by Cre01.g004500 and Cre06.g252650.
- 3-Carboxy-2-hydroxy-4-methylpentanoate [cytosol] + NAD+ [cytosol] + 4.2735 enzyme_IMDH -> 3-Carboxy-4-methyl-2-oxopentanoate [cytosol] + H+ [cytosol] + NADH [cytosol] + 4.2735 enzyme_IMDH_rev. 3-isopropylmalate dehydrogenase, encoded by Cre07.g325400.
- 3-Carboxy-4-methyl-2-oxopentanoate + H+ -> 4-Methyl-2-oxopentanoate + CO2 in the cytosol. 4-Methyl-2-oxopentanoate conversion, no gene assigned.
- ATP [cytosol] + L-Isoleucine [cytosol] + tRNA(Ile) [cytosol] + 4.2735 enzyme_ILETL -> AMP [cytosol] + H+ [cytosol] + L-Isoleucyl-tRNA(Ile) [cytosol] + Diphosphate [cytosol] + 4.2735 enzyme_ILETL_rev. isoleucine---tRNA ligase, encoded by Cre16.g651750 or Cre16.g651650.
- H2O [cytosol] + L-Isoleucyl-tRNA(Ile) [cytosol] + 4.2735 enzyme_ILETAH -> L-Isoleucine [cytosol] + tRNA(Ile) [cytosol] + 4.2735 enzyme_ILETAH_rev. isoleucine-tRNA aminoacylhydrolase, encoded by Cre17.g747297 or Cre02.g076600.
- (R)-2,3-Dihydroxy-3-methylbutanoate [cytosol] + 4.2735 enzyme_DHAD_3mob -> 3-Methyl-2-oxobutanoate [cytosol] + H2O [cytosol] + 4.2735 enzyme_DHAD_3mob_rev. dihydroxy-acid dehydratase, 3-Methyl-2-oxobutanoate, encoded by Cre03.g206600.
- ATP [mitochondria] + L-Isoleucine [mitochondria] + tRNA(Ile) [mitochondria] + 4.2735 enzyme_ILETLm -> AMP [mitochondria] + H+ [mitochondria] + L-Isoleucyl-tRNA(Ile) [mitochondria] + Diphosphate [mitochondria] + 4.2735 enzyme_ILETLm_rev. isoleucine---tRNA ligase, encoded by Cre16.g689871.
- ATP [cytosol] + L-Leucine [cytosol] + tRNA(Leu) [cytosol] + 4.2735 enzyme_LEUTL -> AMP [cytosol] + H+ [cytosol] + L-Leucyl-tRNA(Leu) [cytosol] + Diphosphate [cytosol] + 4.2735 enzyme_LEUTL_rev. leucine---tRNA ligase, encoded by Cre13.g578451 or Cre06.g293582.
- H2O [cytosol] + L-Leucyl-tRNA(Leu) [cytosol] + 4.2735 enzyme_LEUTAH -> L-Leucine [cytosol] + tRNA(Leu) [cytosol] + 4.2735 enzyme_LEUTAH_rev. leucine-tRNA aminoacylhydrolase, encoded by Cre17.g747297 or Cre02.g076600.
- ATP [cytosol] + tRNA(Val) [cytosol] + L-Valine [cytosol] + 4.2735 enzyme_VALTL -> AMP [cytosol] + H+ [cytosol] + Diphosphate [cytosol] + L-Valyl-tRNA(Val) [cytosol] + 4.2735 enzyme_VALTL_rev. valine---tRNA ligase, encoded by Cre12.g537100 or Cre07.g350500.
- H2O [cytosol] + L-Valyl-tRNA(Val) [cytosol] + 4.2735 enzyme_VALTAH -> tRNA(Val) [cytosol] + L-Valine [cytosol] + 4.2735 enzyme_VALTAH_rev. Valine-tRNA aminoacylhydrolase, encoded by Cre17.g747297 or Cre02.g076600.